Flavonoid, isoflavonoid, and polyphenol metabolism in Enterococcus faecium 1231410
Subsystem of AGORA2 Enterococcus faecium 1231410, a genome-scale metabolic model of Enterococcus faecium 1231410, version 2.01. It holds 15 reactions and 16 genes.

- S-Adenosyl-L-methionine + zymosterol ⇌ S-Adenosyl-L-homocysteine + Fecosterol + H+ in the cytosol. S-Adenosyl-L-methionine:zymosterol C-methyltransferase, encoded by WP_002296600.1 or WP_002294416.1 or EFTG_RS09350.
- S-Adenosyl-L-methionine + Bergaptol ⇌ S-Adenosyl-L-homocysteine + Bergapten + H+ in the cytosol. S-Adenosyl-L-methionine:bergaptol O-methyltransferase, encoded by E6A31_RS11835.
- S-Adenosyl-L-methionine + Cycloartenol ⇌ 24-Methylenecycloartanol + S-Adenosyl-L-homocysteine + H+ in the cytosol. S-Adenosyl-L-methionine: Cycloartenol Methyltransferase, encoded by WP_002294416.1 or WP_002296600.1 or EFTG_RS09350.
- S-Adenosyl-L-methionine + Apigenin ⇌ Acacetin + S-Adenosyl-L-homocysteine + H+ in the cytosol. S-Adenosyl-L-methionine:5,7,4-trihydroxyflavone 4-O-methyltransferase, encoded by E6A31_RS06720 or EFTG_RS07915.
- Caffeoyl-CoA + Pelargonidin 3,5-di-beta-D-glucoside ⇌ CoA + H+ + Pelargonidin 3-glucoside 5-caffeoylglucoside in the cytosol. hydroxycinnamoyl-CoA:anthocyanidin 3,5-diglucoside 5-O-glucoside-6-O-hydroxycinnamoyltransferase, encoded by EFTG_RS18475.
- Caffeoyl-CoA + Delphinidin 3,5-diglucoside ⇌ CoA + Delphinidin 3-glucoside 5-caffoyl-glucoside + H+ in the cytosol. hydroxycinnamoyl-CoA:anthocyanidin 3,5-diglucoside 5-O-glucoside-6-O-hydroxycinnamoyltransferase, encoded by EFTG_RS18475.
- 4-coumaroyl-CoA(4-) + Pelargonidin 3,5-di-beta-D-glucoside ⇌ Pelargonidin 3-O-beta-D-glucoside 5-O-(6-coumaroyl-beta-D-glucoside) + CoA in the cytosol. hydroxycinnamoyl-CoA:anthocyanidin 3,5-diglucoside 5-O-glucoside-6-O-hydroxycinnamoyltransferase, encoded by EFTG_RS18475.
- 4-coumaroyl-CoA(4-) + Delphinidin 3,5-diglucoside ⇌ Delphinidin 3-O-beta-D-glucoside 5-O-(6-coumaroyl-beta-D-glucoside) + CoA in the cytosol. hydroxycinnamoyl-CoA:anthocyanidin 3,5-diglucoside 5-O-glucoside-6-O-hydroxycinnamoyltransferase, encoded by EFTG_RS18475.
- Caffeoyl-CoA + Cyanin ⇌ Cyanidin 3-glucoside 5-caffeoylglucoside + CoA + H+ in the cytosol. hydroxycinnamoyl-CoA:anthocyanidin 3,5-diglucoside 5-O-glucoside-6-O-hydroxycinnamoyltransferase, encoded by EFTG_RS18475.
- 4-coumaroyl-CoA(4-) + Cyanin ⇌ Cyanidin 3-O-beta-D-glucoside 5-O-(6-coumaroyl-beta-D-glucoside) + CoA in the cytosol. hydroxycinnamoyl-CoA:anthocyanidin 3,5-diglucoside 5-O-glucoside-6-O-hydroxycinnamoyltransferase, encoded by EFTG_RS18475.
- NAD+ + (R)-Mandelate ⇌ Benzoylformate + H+ + NADH in the cytosol. (R)-mandelate:NAD+ 2-oxidoreductase, encoded by E6A31_RS02070 or EFTG_RS09990.
- H2O + NAD+ + (R)-(+)-Citronellal ⇌ Citronellate + 2 H+ + NADH in the cytosol. (R)-(+)-Citronellal:NAD+ Oxidoreductase, encoded by E6A31_RS02070 or EFTG_RS09990.
- H2O + NAD+ + (S)-3,7-Dimethyloct-6-enal ⇌ Citronellate + 2 H+ + NADH in the cytosol. (S)-(-)-Citronellal:NAD+ Oxidoreductase, encoded by EFTG_RS09990 or E6A31_RS02070.
- Violaxanthin ⇌ Neoxanthin in the cytosol. violaxanthin-neoxanthin isomerase (epoxide-opening), encoded by WP_002289593.1 or EFTG_RS10710 or EFTG_RS07300 or E6A31_RS07370 or E6A31_RS02800 or E6A31_RS05855 or EFTG_RS13255.
- 9-cis-Neoxanthin ⇌ 9-cis-Violaxanthin in the cytosol. violaxanthin-neoxanthin isomerase (epoxide-opening), encoded by E6A31_RS02800 or EFTG_RS13255 or E6A31_RS05855 or EFTG_RS07300 or E6A31_RS07370 or EFTG_RS10710 or WP_002289593.1.